NAD metabolism in Mycobacterium abscessus 5S 0304
Subsystem of AGORA2 Mycobacterium abscessus 5S 0304, a genome-scale metabolic model of Mycobacterium abscessus 5S 0304, version 2.01. It holds 17 reactions and 18 genes.
Reactions are grouped by the subsystem they have in other AGORA2 strains.

1. L-aspartate oxidase, EC 1.4.3.16
   L-aspartate + H2O + O2 -> Hydrogen peroxide + Ammonium + Oxaloacetate  (cytoplasm)
   Genes: HJ82_RS17875

2. L-aspartate oxidase, EC 1.4.3.16
   L-aspartate + Fumarate -> H+ + Iminoaspartate + Succinate  (cytoplasm)

3. quinolinate synthase, EC 4.1.99.-
   Dihydroxyacetone phosphate + Iminoaspartate -> 2 H2O + phosphate + quinolinate(2-)  (cytoplasm)
   Genes: 1001728.3.1553.peg

4. Nicotinate-Nucleotide Diphosphorylase (Carboxylating), EC 2.4.2.19
   2 H+ + 5-Phospho-alpha-D-ribose 1-diphosphate + quinolinate(2-) -> CO2 + Nicotinate D-ribonucleotide + Diphosphate  (cytoplasm)
   Genes: 1001728.3.1551.peg

5. Nicotinate-Nucleotide Adenylyltransferase, EC 2.7.7.1, 2.7.7.18
   ATP + H+ + Nicotinate D-ribonucleotide -> Deamino-NAD+ + Diphosphate  (cytoplasm)
   Genes: 1001728.3.600_4.peg

6. NAD synthase (nh3), EC 6.3.1.5, 6.3.5.1
   ATP + Deamino-NAD+ + Ammonium -> AMP + H+ + NAD+ + Diphosphate  (cytoplasm)
   Genes: 1001728.3.2602.peg

7. Nicotinate-nucleotide dimethylbenzimidazole phosphoribosyltransferase, EC 2.4.2.21
   5,6-Dimethylbenzimidazole + Nicotinate D-ribonucleotide -> N1-(5-Phospho-alpha-D-ribosyl)-5,6-dimethylbenzimidazole + H+ + Nicotinate  (cytoplasm)
   Genes: HJ82_RS19140

8. NAPRTase, EC 2.4.2.11
   H+ + Nicotinate + 5-Phospho-alpha-D-ribose 1-diphosphate -> Nicotinate D-ribonucleotide + Diphosphate  (cytoplasm)
   Genes: HJ82_RS23315

9. nucleotide phosphatase, EC 2.4.2.1
   H+ + Nicotinate + alpha-D-Ribose 1-phosphate <-> Nicotinate D-ribonucleoside + phosphate  (cytoplasm)
   Genes: HJ82_RS11170

10. L-aspartate oxidase, EC 1.4.3.16
   L-aspartate + O2 -> Hydrogen peroxide + H+ + Iminoaspartate  (cytoplasm)
   Genes: 1001728.3.1552.peg

11. NAD Kinase, EC 2.7.1.23
   ATP + NAD+ -> ADP + H+ + NADP+  (cytoplasm)
   Genes: HJ82_RS19700

12. NAD kinase (dTTP), EC 2.7.1.23
   dTTP + NAD+ -> dTDP + H+ + NADP+  (cytoplasm)
   Genes: HJ82_RS19700

13. Purine-Nucleoside Phosphorylase, EC 2.4.2.-, 2.4.2.1
   phosphate + N-Ribosylnicotinamide <-> H+ + Nicotinamide + alpha-D-Ribose 1-phosphate  (cytoplasm)
   Genes: HJ82_RS11170

14. Nicotinamide Ribotide (NMN) Synthetase, EC 2.4.2.12
   H+ + Nicotinamide + 5-Phospho-alpha-D-ribose 1-diphosphate -> NMN + Diphosphate  (cytoplasm)
   Genes: HJ82_RS16345

15. nicotinamidase, EC 3.5.1.19
   H2O + Nicotinamide -> Nicotinate + Ammonium  (cytoplasm)
   Genes: HJ82_RS21835 or HJ82_RS18655 or HJ82_RS23325

16. NAD(P) transhydrogenase (B-specific), EC 1.6.1.1
   NAD+ + NADPH <-> NADH + NADP+  (cytoplasm)
   Genes: HJ82_RS14640 or HJ82_RS06515 or HJ82_RS06510 or HJ82_RS06520

17. NAD(P) transhydrogenase, EC 1.6.1.1
   2 H+ [extracellular] + NADH [cytoplasm] + NADP+ [cytoplasm] -> 2 H+ [cytoplasm] + NAD+ [cytoplasm] + NADPH [cytoplasm]
   Genes: (HJ82_RS06520 and (HJ82_RS06510 or HJ82_RS06515)) or HJ82_RS14640